Pathway: Biosynthesis of cofactors - Pseudomonas sp. SGAir0191
KEGG pathway pssg01240
Organism: Pseudomonas sp. SGAir0191
The steps and any description are KEGG's general ones. This genome's genes are matched to them by orthology.
Only part of this genome's gene assignments is listed here.
Class: Pathway map

[Reactions]
* Cobalt-factor III => Cobalt-precorrin 4. S-Adenosyl-L-methionine + Cobalt-factor III + Reduced acceptor <=> S-Adenosyl-L-homocysteine + Cobalt-precorrin 4 + Acceptor (R11580, EC 2.1.1.272). Catalysed by cobalt-precorrin 5A hydrolase / cobalt-factor III methyltransferase / precorrin-3B C17-methyltransferase: cobJ (CWR53_02525).
* Cobalt-precorrin 5A => Cobalt-precorrin 5B. Cobalt-precorrin 5A + H2O <=> Cobalt-precorrin 5B + Acetaldehyde (R07772, EC 3.7.1.12). Catalysed by cobalt-precorrin 5A hydrolase / cobalt-factor III methyltransferase / precorrin-3B C17-methyltransferase: cobJ.
* Cobalt-dihydro-precorrin 6 => Cobalt-precorrin 7. Cobalt-dihydro-precorrin 6 + S-Adenosyl-L-methionine <=> Cobalt-precorrin 7 + S-Adenosyl-L-homocysteine + CO2 (R07774, EC 2.1.1.196). Catalysed by precorrin-6B C5,15-methyltransferase / cobalt-precorrin-6B C5,C15-methyltransferase: cbiE (CWR53_02505).
* Cobalt-precorrin 7 => Cobalt-precorrin 8. Cobalt-precorrin 7 + S-Adenosyl-L-methionine <=> Cobalt-precorrin 8 + S-Adenosyl-L-homocysteine (R07775, EC 2.1.1.289). Catalysed by precorrin-6B C5,15-methyltransferase / cobalt-precorrin-6B C5,C15-methyltransferase: cbiE.
* Precorrin 3B => Precorrin 4. S-Adenosyl-L-methionine + Precorrin 3B <=> S-Adenosyl-L-homocysteine + Precorrin 4 (R05180, EC 2.1.1.131). Catalysed by cobalt-precorrin 5A hydrolase / cobalt-factor III methyltransferase / precorrin-3B C17-methyltransferase: cobJ.
* Precorrin 6Y => Precorrin 8X. 2 S-Adenosyl-L-methionine + Precorrin 6Y <=> 2 S-Adenosyl-L-homocysteine + Precorrin 8X + CO2 (R05149, EC 2.1.1.132). Catalysed by precorrin-6B C5,15-methyltransferase / cobalt-precorrin-6B C5,C15-methyltransferase: cbiE.
* Malonyl-[acp] methyl ester => 3-Ketoglutaryl-[acp] methyl ester. Malonyl-[acp] methyl ester + Malonyl-[acyl-carrier protein] <=> 3-Ketoglutaryl-[acp] methyl ester + CO2 + Acyl-carrier protein (R10115, EC 2.3.1.179, 2.3.1.41). Catalysed by 3-oxoacyl-[acyl-carrier-protein] synthase I: fabB (CWR53_14505); 3-oxoacyl-[acyl-carrier-protein] synthase II: fabF (CWR53_06950), CWR53_21125.
* Glutaryl-[acp] methyl ester => 3-Ketopimeloyl-[acp] methyl ester. Glutaryl-[acp] methyl ester + Malonyl-[acyl-carrier protein] <=> 3-Ketopimeloyl-[acp] methyl ester + CO2 + Acyl-carrier protein (R10119, EC 2.3.1.179, 2.3.1.41). Catalysed by 3-oxoacyl-[acyl-carrier-protein] synthase I: fabB; 3-oxoacyl-[acyl-carrier-protein] synthase II: fabF, CWR53_21125.
* GTP => 2,5-Diamino-6-(5-phospho-D-ribosylamino)pyrimidin-4(3H)-one. GTP + 4 H2O <=> Formate + 2,5-Diamino-6-(5-phospho-D-ribosylamino)pyrimidin-4(3H)-one + 2 Orthophosphate (R00425, EC 3.5.4.25). Catalysed by 3,4-dihydroxy 2-butanone 4-phosphate synthase / GTP cyclohydrolase II: CWR53_08890.
* D-Ribulose 5-phosphate => L-3,4-Dihydroxybutan-2-one 4-phosphate. D-Ribulose 5-phosphate <=> L-3,4-Dihydroxybutan-2-one 4-phosphate + Formate (R07281, EC 4.1.99.12). Catalysed by 3,4-dihydroxy 2-butanone 4-phosphate synthase / GTP cyclohydrolase II: CWR53_08890.
* Thiamin monophosphate => Thiamin diphosphate. ATP + Thiamin monophosphate <=> ADP + Thiamin diphosphate (R00617, EC 2.7.4.16). Catalysed by thiamine-monophosphate kinase: thiL (CWR53_19815).
* 6-(Hydroxymethyl)-7,8-dihydropterin => Dihydropteroate. 6-(Hydroxymethyl)-7,8-dihydropterin + 4-Aminobenzoate <=> Dihydropteroate + H2O (R03066, EC 2.5.1.15). Catalysed by dihydropteroate synthase: folP (CWR53_03705).
* 6-Hydroxymethyl-7,8-dihydropterin diphosphate => Dihydropteroate. 6-Hydroxymethyl-7,8-dihydropterin diphosphate + 4-Aminobenzoate <=> Diphosphate + Dihydropteroate (R03067, EC 2.5.1.15). Catalysed by dihydropteroate synthase: folP.
* O-Phospho-4-hydroxy-L-threonine => 2-Amino-3-oxo-4-phosphonooxybutyrate. O-Phospho-4-hydroxy-L-threonine + NAD+ <=> 2-Amino-3-oxo-4-phosphonooxybutyrate + NADH + H+ (R05681, EC 1.1.1.262). Catalysed by 4-hydroxythreonine-4-phosphate dehydrogenase: pdxA (CWR53_20420).
* 2-Amino-3-oxo-4-phosphonooxybutyrate => 3-Amino-2-oxopropyl phosphate. 2-Amino-3-oxo-4-phosphonooxybutyrate <=> 3-Amino-2-oxopropyl phosphate + CO2 (R07406, EC 1.1.1.262). Catalysed by 4-hydroxythreonine-4-phosphate dehydrogenase: pdxA.
* Orotate + 5-Phospho-alpha-D-ribose 1-diphosphate => Orotidine 5'-phosphate. Orotidine 5'-phosphate + Diphosphate <=> Orotate + 5-Phospho-alpha-D-ribose 1-diphosphate (R01870, EC 2.4.2.10). Catalysed by orotate phosphoribosyltransferase: pyrE (CWR53_22125).
* Precursor Z => Molybdopterin. Precursor Z + 2 Thiocarboxy-[sulfur-carrier protein] <=> Molybdopterin + 2 Sulfur-carrier protein (R09395, EC 2.8.1.12). Catalysed by molybdopterin synthase catalytic subunit: moaE (CWR53_04460).
* Chorismate => 4-Amino-4-deoxychorismate. Chorismate + L-Glutamine <=> 4-Amino-4-deoxychorismate + L-Glutamate (R01716, EC 2.6.1.85). Catalysed by para-aminobenzoate synthetase component I: pabB (CWR53_08440).
* 4-Amino-4-deoxychorismate => 4-Aminobenzoate. 4-Amino-4-deoxychorismate <=> 4-Aminobenzoate + Pyruvate (R05553, EC 4.1.3.38). Catalysed by 4-amino-4-deoxychorismate lyase: pabC (CWR53_06955).
* Phylloquinone => Phylloquinol. Phylloquinone + NADH + H+ <=> Phylloquinol + NAD+ (R03816, EC 1.6.5.2). Catalysed by NAD(P)H dehydrogenase (quinone): wrbA (CWR53_16825).
* Menaquinone => Menaquinol. Menaquinone + H+ + NADH <=> Menaquinol + NAD+ (R02964, EC 1.6.5.2). Catalysed by NAD(P)H dehydrogenase (quinone): wrbA.
* Enzyme N6-(dihydrolipoyl)lysine <=> Enzyme N6-(lipoyl)lysine. Enzyme N6-(dihydrolipoyl)lysine + NAD+ <=> Enzyme N6-(lipoyl)lysine + NADH + H+ (R07618, EC 1.8.1.4). Catalysed by dihydrolipoyl dehydrogenase: lpdA (CWR53_14550), lpdA (CWR53_15600).

[Other genes on the map]
* folK (CWR53_03805): 2-amino-4-hydroxy-6-hydroxymethyldihydropteridine diphosphokinase [K00950; EC 2.7.6.3]
* folK (CWR53_20465): 2-amino-4-hydroxy-6-hydroxymethyldihydropteridine diphosphokinase [K00950; EC 2.7.6.3]
